A KEGG organism pathway
Organism: Liberibacter crescens (Prokaryotes > Bacteria > Alphaproteobacteria > Liberibacter) (part 4 of 4)
Derived from the reference map by orthology, which does not show that the pathway is active here.

## Further reactions
- 2-Oxoglutarate <=> Succinyl-CoA. 2-Oxoglutarate + CoA + NAD+ <=> Succinyl-CoA + CO2 + NADH + H+ (R08549, EC 1.2.1.105). Catalysed by 2-oxoglutarate dehydrogenase E1 component: B488_07420; dihydrolipoyl dehydrogenase: B488_07400, B488_11040; 2-oxoglutarate dehydrogenase E2 component (dihydrolipoamide succinyltransferase): B488_07410.
- D-Glutamate <=> D-Glutamine. D-Glutamine + H2O <=> D-Glutamate + Ammonia (R01579, EC 3.5.1.2). Catalysed by glutaminase: B488_05270; phosphoribosylformylglycinamidine synthase subunit PurQ / glutaminase: B488_05330.
- (S)-Methylmalonate semialdehyde <=> Methylmalonate. (S)-Methylmalonate semialdehyde + NAD+ + H2O <=> Methylmalonate + NADH + H+ (R03869, EC 1.2.1.3). Catalysed by aldehyde dehydrogenase (NAD+): B488_08390.
- 3-Fumarylpyruvate <=> Fumarate + Pyruvate. 3-Fumarylpyruvate + H2O <=> Fumarate + Pyruvate (R01085, EC 3.7.1.20). Catalysed by fumarylpyruvate hydrolase: B488_12770.
- Itaconate <=> Itaconyl-CoA. ATP + Itaconate + CoA <=> ADP + Orthophosphate + Itaconyl-CoA (R02404, EC 6.2.1.5). Catalysed by succinyl-CoA synthetase alpha subunit: B488_07430; succinyl-CoA synthetase beta subunit: B488_07440.
- D-Fructose 6-phosphate <=> D-Fructose 1,6-bisphosphate. Diphosphate + D-Fructose 6-phosphate <=> Orthophosphate + D-Fructose 1,6-bisphosphate (R00764, EC 2.7.1.90). Catalysed by diphosphate-dependent phosphofructokinase: B488_09230.
- GTP <=> Guanosine 3'-diphosphate 5'-triphosphate. ATP + GTP <=> AMP + Guanosine 3'-diphosphate 5'-triphosphate (R00429, EC 2.7.6.5). Catalysed by GTP diphosphokinase / guanosine-3',5'-bis(diphosphate) 3'-diphosphatase: B488_06930.
- Guanosine 3'-diphosphate 5'-triphosphate <=> Guanosine 3',5'-bis(diphosphate). Guanosine 3'-diphosphate 5'-triphosphate + H2O <=> Guanosine 3',5'-bis(diphosphate) + Orthophosphate (R03409, EC 3.6.1.11, 3.6.1.40). Catalysed by exopolyphosphatase / guanosine-5'-triphosphate,3'-diphosphate pyrophosphatase: B488_10590, B488_10700.
- Guanosine 3',5'-bis(diphosphate) <=> GDP. Guanosine 3',5'-bis(diphosphate) + H2O <=> GDP + Diphosphate (R00336, EC 3.1.7.2). Catalysed by GTP diphosphokinase / guanosine-3',5'-bis(diphosphate) 3'-diphosphatase: B488_06930.
- GDP <=> GTP. GTP + Pyruvate <=> GDP + Phosphoenolpyruvate (R00430, EC 2.7.1.40). Catalysed by pyruvate kinase: B488_01270.
- dGTP <=> dGMP. dGTP + H2O <=> dGMP + Diphosphate (R01855, EC 3.6.1.-). Catalysed by XTP/dITP diphosphohydrolase: B488_11950.
- dGTP <=> Deoxyguanosine. dGTP + H2O <=> Deoxyguanosine + Triphosphate (R01856, EC 3.1.5.1). Catalysed by dGTPase: B488_09640.
- Dihydrofolate <=> Folate. Dihydrofolate + NAD+ <=> Folate + NADH + H+ (R02235, EC 1.5.1.3). Catalysed by dihydrofolate reductase: B488_06350.
- Folate <=> Tetrahydrofolate. Tetrahydrofolate + 2 NAD+ <=> Folate + 2 NADH + 2 H+ (R00937, EC 1.5.1.3). Catalysed by dihydrofolate reductase: B488_06350.
- Tetrahydrofolate <=> 10-Formyltetrahydrofolate. 10-Formyltetrahydrofolate + H2O <=> Formate + Tetrahydrofolate (R00944, EC 3.5.1.10). Catalysed by formyltetrahydrofolate deformylase: B488_10070.
- Folinic acid <=> 5,10-Methenyltetrahydrofolate. ATP + Folinic acid + H+ <=> ADP + Orthophosphate + 5,10-Methenyltetrahydrofolate (R02301, EC 6.3.3.2). Catalysed by 5-formyltetrahydrofolate cyclo-ligase: B488_12220.
- Tetrahydrofolate <=> 10-Formyltetrahydrofolate. L-Methionyl-tRNA + 10-Formyltetrahydrofolate <=> Tetrahydrofolate + N-Formylmethionyl-tRNA (R03940, EC 2.1.2.9). Catalysed by methionyl-tRNA formyltransferase: B488_13310.
- Tetrahydrofolate <=> 5,10-Methenyltetrahydrofolate. 5'-Phosphoribosylglycinamide + 5,10-Methenyltetrahydrofolate + H2O <=> 5'-Phosphoribosyl-N-formylglycinamide + Tetrahydrofolate (R04326, EC 2.1.2.2). Catalysed by phosphoribosylglycinamide formyltransferase 1: B488_10740.
- Folate <=> Tetrahydrofolate. Tetrahydrofolate + 2 NADP+ <=> Folate + 2 NADPH + 2 H+ (R00940, EC 1.5.1.3). Catalysed by dihydrofolate reductase: B488_06350.
- Dihydrofolate <=> Folate. Dihydrofolate + NADP+ <=> Folate + NADPH + H+ (R02236, EC 1.5.1.3). Catalysed by dihydrofolate reductase: B488_06350.
- Adenosine <=> Adenine. Adenosine + Orthophosphate <=> Adenine + alpha-D-Ribose 1-phosphate (R01561, EC 2.4.2.1). Catalysed by purine-nucleoside/S-methyl-5'-thioadenosine phosphorylase / adenosine deaminase: B488_12400.
- dATP <=> dADP. dATP + Pyruvate <=> dADP + Phosphoenolpyruvate (R01138, EC 2.7.1.40). Catalysed by pyruvate kinase: B488_01270.
- dADP <=> dAMP. ATP + dAMP <=> ADP + dADP (R01547, EC 2.7.4.3). Catalysed by adenylate kinase: B488_04310.
- L-Methionine <=> L-Methionine S-oxide. L-Methionine + Thioredoxin disulfide + H2O <=> L-Methionine S-oxide + Thioredoxin (R02025, EC 1.8.4.14). Catalysed by L-methionine (R)-S-oxide reductase: B488_10510.
- Dimethylallyl diphosphate <=> tRNA containing 6-isopentenyladenosine. Dimethylallyl diphosphate + tRNA adenine <=> Diphosphate + tRNA containing 6-isopentenyladenosine (R01122, EC 2.5.1.75). Catalysed by tRNA dimethylallyltransferase: B488_06390.
- D-Fructose 1-phosphate <=> Glycerone phosphate. D-Fructose 1-phosphate <=> Glycerone phosphate + D-Glyceraldehyde (R02568, EC 4.1.2.13). Catalysed by fructose-bisphosphate aldolase, class I: B488_12160.
- D-Mannose <=> D-Mannose 6-phosphate. Protein N(pi)-phospho-L-histidine + D-Mannose <=> Protein histidine + D-Mannose 6-phosphate (R02630, EC 2.7.1.191). Catalysed by mannose PTS system EIIA component: B488_13590.
- beta-D-Glucose <=> beta-D-Glucose 6-phosphate. ATP + beta-D-Glucose <=> ADP + beta-D-Glucose 6-phosphate (R01600, EC 2.7.1.2). Catalysed by glucokinase: B488_06980.
- CTP <=> CMP. CTP + H2O <=> CMP + Diphosphate (R00515, EC 3.6.1.-). Catalysed by nucleoside triphosphate pyrophosphatase: B488_00880, B488_13750.
- CDP <=> CMP. ATP + CMP <=> ADP + CDP (R00512, EC 2.7.4.25). Catalysed by CMP/dCMP kinase: B488_01110.
- dCTP <=> dUTP. dCTP + H2O <=> dUTP + Ammonia (R02325, EC 3.5.4.13). Catalysed by dCTP deaminase: B488_13180.
- dUDP <=> dUMP. ATP + dUMP <=> ADP + dUDP (R02098, EC 2.7.4.9). Catalysed by dTMP kinase: B488_08030.
- L-Lysine <=> (3S)-3,6-Diaminohexanoate (R00461, EC 5.4.3.2). Catalysed by lysine 2,3-aminomutase: B488_06140.
- L-Serine <=> 5,10-Methylenetetrahydromethanopterin. L-Serine + 5,6,7,8-Tetrahydromethanopterin <=> 5,10-Methylenetetrahydromethanopterin + Glycine + H2O (R09099, EC 2.1.2.1). Catalysed by glycine hydroxymethyltransferase: B488_10890.
- Uroporphyrinogen I <=> Coproporphyrinogen I. Uroporphyrinogen I <=> Coproporphyrinogen I + 4 CO2 (R04972, EC 4.1.1.37). Catalysed by uroporphyrinogen decarboxylase: B488_13760.
- Heme <=> Heme O. Heme + H2O + trans,trans-Farnesyl diphosphate <=> Heme O + Diphosphate (R07411, EC 2.5.1.141). Catalysed by heme o synthase: B488_02230.
- Hydroxyproline <=> L-1-Pyrroline-3-hydroxy-5-carboxylate. Hydroxyproline + NAD+ <=> L-1-Pyrroline-3-hydroxy-5-carboxylate + NADH + H+ (R03291, EC 1.5.1.2). Catalysed by pyrroline-5-carboxylate reductase: B488_12440.
- Hydroxyproline <=> L-1-Pyrroline-3-hydroxy-5-carboxylate. Hydroxyproline + NADP+ <=> L-1-Pyrroline-3-hydroxy-5-carboxylate + NADPH + H+ (R03293, EC 1.5.1.2). Catalysed by pyrroline-5-carboxylate reductase: B488_12440.
- alpha-D-Ribose 1-phosphate <=> D-Ribose 5-phosphate (R01057, EC 5.4.2.2). Catalysed by phosphoglucomutase: B488_06740.
- UMP <=> UTP. UTP + H2O <=> UMP + Diphosphate (R00662, EC 3.6.1.-). Catalysed by nucleoside triphosphate pyrophosphatase: B488_00880, B488_13750.
- Thiamin diphosphate <=> Thiamin triphosphate. Thiamin diphosphate + ADP <=> Thiamin triphosphate + AMP (R11319, EC 2.7.4.3). Catalysed by adenylate kinase: B488_04310.
- Inositol 1-phosphate <=> myo-Inositol. Inositol 1-phosphate + H2O <=> myo-Inositol + Orthophosphate (R01185, EC 3.1.3.25). Catalysed by myo-inositol-1(or 4)-monophosphatase: B488_02300, B488_08590.
- Menaquinone <=> Menaquinol. Menaquinone + H+ + NADH <=> Menaquinol + NAD+ (R02964, EC 1.6.5.2). Catalysed by NAD(P)H dehydrogenase (quinone): B488_03680.
- 2-Polyprenyl-6-methoxyphenol <=> 2-Polyprenyl-6-methoxy-1,4-benzoquinone. 2-Polyprenyl-6-methoxyphenol + Oxygen <=> 2-Polyprenyl-6-methoxy-1,4-benzoquinone + H2O (R08773, EC 1.14.13.-). Catalysed by 2-octaprenyl-6-methoxyphenol hydroxylase: B488_05600.
- 2-Polyprenyl-6-methoxy-1,4-benzoquinone <=> 2-Polyprenyl-3-methyl-6-methoxy-1,4-benzoquinone. 2-Polyprenyl-6-methoxy-1,4-benzoquinone + S-Adenosyl-L-methionine <=> 2-Polyprenyl-3-methyl-6-methoxy-1,4-benzoquinone + S-Adenosyl-L-homocysteine (R08774). Catalysed by demethylmenaquinone methyltransferase / 2-methoxy-6-polyprenyl-1,4-benzoquinol methylase: B488_11890.
- Links Ubiquinol and Ubiquinone. 2 Ubiquinol + Oxygen + 4 H+ <=> 2 Ubiquinone + 2 H2O + 4 H+ (R11325, EC 7.1.1.7). Catalysed by cytochrome bd ubiquinol oxidase subunit I: B488_01440; cytochrome bd ubiquinol oxidase subunit II: B488_01450.
- Links Ubiquinol and Ubiquinone. 2 Ubiquinol + Oxygen + 8 H+ <=> 2 Ubiquinone + 2 H2O + 8 H+ (R11335, EC 7.1.1.3). Catalysed by cytochrome o ubiquinol oxidase subunit II: B488_00810; cytochrome o ubiquinol oxidase subunit I: B488_00820.
- Carboxynorspermidine <=> Norspermidine. Carboxynorspermidine <=> Norspermidine + CO2 (R09082, EC 4.1.1.96). Catalysed by carboxynorspermidine decarboxylase: B488_12960.
- meso-2,6-Diaminoheptanedioate <=> UDP-N-acetylmuramoyl-L-alanyl-gamma-D-glutamyl-meso-2,6-diaminopimelate. ATP + UDP-N-acetylmuramoyl-L-alanyl-D-glutamate + meso-2,6-Diaminoheptanedioate <=> ADP + Orthophosphate + UDP-N-acetylmuramoyl-L-alanyl-gamma-D-glutamyl-meso-2,6-diaminopimelate (R02788, EC 6.3.2.13). Catalysed by UDP-N-acetylmuramoyl-L-alanyl-D-glutamate--2,6-diaminopimelate ligase: B488_07160.
- UDP-N-acetylmuramoyl-L-alanyl-gamma-D-glutamyl-meso-2,6-diaminopimelate <=> UDP-N-acetylmuramoyl-L-alanyl-D-glutamyl-6-carboxy-L-lysyl-D-alanyl-D-alanine. ATP + UDP-N-acetylmuramoyl-L-alanyl-gamma-D-glutamyl-meso-2,6-diaminopimelate + D-Alanyl-D-alanine <=> ADP + Orthophosphate + UDP-N-acetylmuramoyl-L-alanyl-D-glutamyl-6-carboxy-L-lysyl-D-alanyl-D-alanine (R04617, EC 6.3.2.10). Catalysed by UDP-N-acetylmuramoyl-tripeptide--D-alanyl-D-alanine ligase: B488_07150.
- UDP-N-acetylmuramoyl-L-alanyl-D-glutamyl-6-carboxy-L-lysyl-D-alanyl-D-alanine <=> Undecaprenyl-diphospho-N-acetylmuramoyl-L-alanyl-D-glutamyl-meso-2,6-diaminopimeloyl-D-alanyl-D-alanine. UDP-N-acetylmuramoyl-L-alanyl-D-glutamyl-6-carboxy-L-lysyl-D-alanyl-D-alanine + di-trans,poly-cis-Undecaprenyl phosphate <=> UMP + Undecaprenyl-diphospho-N-acetylmuramoyl-L-alanyl-D-glutamyl-meso-2,6-diaminopimeloyl-D-alanyl-D-alanine (R05630, EC 2.7.8.13). Catalysed by phospho-N-acetylmuramoyl-pentapeptide-transferase: B488_07140.
- Undecaprenyl-diphospho-N-acetylmuramoyl-L-alanyl-D-glutamyl-meso-2,6-diaminopimeloyl-D-alanyl-D-alanine <=> Undecaprenyl-diphospho-N-acetylmuramoyl-(N-acetylglucosamine)-L-alanyl-D-glutamyl-meso-2,6-diaminopimeloyl-D-alanyl-D-alanine. Undecaprenyl-diphospho-N-acetylmuramoyl-L-alanyl-D-glutamyl-meso-2,6-diaminopimeloyl-D-alanyl-D-alanine + UDP-N-acetyl-alpha-D-glucosamine <=> Undecaprenyl-diphospho-N-acetylmuramoyl-(N-acetylglucosamine)-L-alanyl-D-glutamyl-meso-2,6-diaminopimeloyl-D-alanyl-D-alanine + UDP (R05032, EC 2.4.1.227). Catalysed by UDP-N-acetylglucosamine--N-acetylmuramyl-(pentapeptide) pyrophosphoryl-undecaprenol N-acetylglucosamine transferase: B488_07110.
- D-Glucuronolactone <=> D-Glucarate. D-Glucuronolactone + NAD+ + 2 H2O <=> D-Glucarate + NADH + H+ (R02957, EC 1.2.1.3). Catalysed by aldehyde dehydrogenase (NAD+): B488_08390.
- O-Succinyl-L-homoserine <=> 2-Oxobutanoate. O-Succinyl-L-homoserine + H2O <=> 2-Oxobutanoate + Succinate + Ammonia (R00999, EC 2.5.1.48). Catalysed by cystathionine gamma-synthase: B488_00630.
- O-Succinyl-L-homoserine <=> L-Homocysteine. O-Succinyl-L-homoserine + Hydrogen sulfide <=> L-Homocysteine + Succinate (R01288, EC 2.5.1.48). Catalysed by cystathionine gamma-synthase: B488_00630.
- Indole-3-acetaldehyde <=> Indole-3-acetate. Indole-3-acetaldehyde + NAD+ + H2O <=> Indole-3-acetate + NADH + H+ (R02678, EC 1.2.1.3). Catalysed by aldehyde dehydrogenase (NAD+): B488_08390.
- L-Tryptophan <=> (Indol-3-yl)acetamide. L-Tryptophan + Oxygen <=> (Indol-3-yl)acetamide + CO2 + H2O (R00679, EC 1.13.12.3). Catalysed by tryptophan 2-monooxygenase: B488_04010.
- (Indol-3-yl)acetamide <=> Indole-3-acetate. (Indol-3-yl)acetamide + H2O <=> Indole-3-acetate + Ammonia (R03096, EC 3.5.1.-). Catalysed by indoleacetamide hydrolase: B488_04020.
- Nicotinate D-ribonucleotide <=> Nicotinate. Nicotinate D-ribonucleotide + Diphosphate + ADP + Orthophosphate <=> Nicotinate + 5-Phospho-alpha-D-ribose 1-diphosphate + ATP + H2O + H+ (R01724, EC 6.3.4.21). Catalysed by nicotinate phosphoribosyltransferase: B488_01130.
- Nicotinate <=> Nicotinamide. Nicotinamide + H2O <=> Nicotinate + Ammonia (R01268, EC 3.5.1.19). Catalysed by nicotinamidase/pyrazinamidase: B488_07080.
- NAD+ <=> NADP+. ATP + NAD+ <=> ADP + NADP+ (R00104, EC 2.7.1.23). Catalysed by NAD+ kinase: B488_00710.
- dGDP <=> dGTP. dGTP + Pyruvate <=> dGDP + Phosphoenolpyruvate (R01858, EC 2.7.1.40). Catalysed by pyruvate kinase: B488_01270.
- dGDP <=> dGMP. ATP + dGMP <=> ADP + dGDP (R02090, EC 2.7.4.8). Catalysed by guanylate kinase: B488_10080.
- dCDP <=> dCMP. ATP + dCMP <=> ADP + dCDP (R01665, EC 2.7.4.25). Catalysed by CMP/dCMP kinase: B488_01110.
- L-Alanine <=> D-Alanine (R00401, EC 5.1.1.1). Catalysed by alanine racemase: B488_03160.
- Indole <=> L-Tryptophan. L-Serine + Indole <=> L-Tryptophan + H2O (R00674, EC 4.2.1.20). Catalysed by tryptophan synthase alpha chain: B488_13070; tryptophan synthase beta chain: B488_13080.
- Pyridoxal phosphate <=> Pyridoxamine phosphate. Pyridoxamine phosphate + H2O + Oxygen <=> Pyridoxal phosphate + Ammonia + Hydrogen peroxide (R00277, EC 1.4.3.5). Catalysed by pyridoxamine 5'-phosphate oxidase: B488_02960.
- O-Phospho-L-serine <=> L-Cysteine. O-Phospho-L-serine + Hydrogen sulfide <=> L-Cysteine + Orthophosphate (R07274, EC 2.5.1.47). Catalysed by cysteine synthase: B488_05900.
- dTTP <=> dTMP. dTTP + H2O <=> dTMP + Diphosphate (R11323, EC 3.6.1.-). Catalysed by nucleoside triphosphate pyrophosphatase: B488_00880, B488_13750.
- 7,8-Diaminononanoate <=> 8-Amino-7-(carboxyamino)nonanoate. 7,8-Diaminononanoate + CO2 <=> 8-Amino-7-(carboxyamino)nonanoate (R12933, EC 6.3.3.3). Catalysed by dethiobiotin synthetase: B488_13260.
- Biotin <=> Biotinyl-5'-AMP. ATP + Biotin <=> Diphosphate + Biotinyl-5'-AMP (R01074, EC 6.3.4.15). Catalysed by BirA family transcriptional regulator, biotin operon repressor / biotin---[acetyl-CoA-carboxylase] ligase: B488_02710.
- Biotinyl-5'-AMP <=> Holo-[carboxylase]. Biotinyl-5'-AMP + Apo-[carboxylase] <=> AMP + Holo-[carboxylase] (R05145, EC 6.3.4.15). Catalysed by BirA family transcriptional regulator, biotin operon repressor / biotin---[acetyl-CoA-carboxylase] ligase: B488_02710.
- HCO3- <=> CO2. HCO3- + H+ <=> CO2 + H2O (R10092, EC 4.2.1.1). Catalysed by carbonic anhydrase: B488_12310.
- Tetrahydrobiopterin <=> 7,8-Dihydrobiopterin. Tetrahydrobiopterin + NADP+ <=> 7,8-Dihydrobiopterin + NADPH + H+ (R11765, EC 1.5.1.3). Catalysed by dihydrofolate reductase: B488_06350.
- myo-Inositol 4-phosphate <=> myo-Inositol. myo-Inositol 4-phosphate + H2O <=> myo-Inositol + Orthophosphate (R01186, EC 3.1.3.25). Catalysed by myo-inositol-1(or 4)-monophosphatase: B488_02300, B488_08590.
- 4-Aminobutyraldehyde <=> 4-Aminobutanoate. 4-Aminobutyraldehyde + NADP+ + H2O <=> 4-Aminobutanoate + NADPH + H+ (R01986, EC 1.2.1.3). Catalysed by aldehyde dehydrogenase (NAD+): B488_08390.
- 4-Aminobutyraldehyde <=> 4-Aminobutanoate. 4-Aminobutyraldehyde + NAD+ + H2O <=> 4-Aminobutanoate + NADH + H+ (R02549, EC 1.2.1.3). Catalysed by aldehyde dehydrogenase (NAD+): B488_08390.
- Carboxyspermidine <=> Spermidine. Carboxyspermidine <=> Spermidine + CO2 (R09081, EC 4.1.1.96). Catalysed by carboxynorspermidine decarboxylase: B488_12960.
- Creatinine <=> Creatine. Creatinine + H2O <=> Creatine (R01884, EC 3.5.2.10). Catalysed by creatinine amidohydrolase: B488_11980.
- sn-Glycerol 3-phosphate <=> Glycerone phosphate. sn-Glycerol 3-phosphate + NAD+ <=> Glycerone phosphate + NADH + H+ (R00842, EC 1.1.1.94). Catalysed by glycerol-3-phosphate dehydrogenase (NAD(P)+): B488_07530.
- sn-Glycerol 3-phosphate <=> Glycerone phosphate. sn-Glycerol 3-phosphate + NADP+ <=> Glycerone phosphate + NADPH + H+ (R00844, EC 1.1.1.94). Catalysed by glycerol-3-phosphate dehydrogenase (NAD(P)+): B488_07530.
- sn-Glycerol 3-phosphate <=> 1-Acyl-sn-glycerol 3-phosphate. Acyl phosphate + sn-Glycerol 3-phosphate <=> 1-Acyl-sn-glycerol 3-phosphate + Orthophosphate (R12241, EC 2.3.1.275). Catalysed by acyl phosphate:glycerol-3-phosphate acyltransferase: B488_09570.
- CDP-diacylglycerol + Phosphatidylglycerol <=> Cardiolipin. Phosphatidylglycerol + CDP-diacylglycerol <=> Cardiolipin + CMP (R02030, EC 2.7.8.41). Catalysed by cardiolipin synthase (CMP-forming): B488_11530.
- D-Glucose 6-phosphate <=> D-Glucose. ATP + D-Glucose <=> ADP + D-Glucose 6-phosphate (R00299, EC 2.7.1.2). Catalysed by glucokinase: B488_06980.
- D-Glucose 6-phosphate <=> D-Fructose 6-phosphate (R00771, EC 5.3.1.9). Catalysed by glucose-6-phosphate isomerase: B488_12780.
- Cys-Gly <=> Glycine + L-Cysteine. Cys-Gly + H2O <=> L-Cysteine + Glycine (R00899, EC 3.4.11.1). Catalysed by leucyl aminopeptidase: B488_02440.
- Glutathione <=> R-S-Glutathione. RX + Glutathione <=> Halide + R-S-Glutathione (R03522, EC 2.5.1.18). Catalysed by glutathione S-transferase: B488_08350, B488_11460.
- R-S-Cysteinylglycine <=> S-Substituted L-cysteine. R-S-Cysteinylglycine + H2O <=> S-Substituted L-cysteine + Glycine (R04951, EC 3.4.11.1). Catalysed by leucyl aminopeptidase: B488_02440.
- Glutathione disulfide <=> Glutathione. 2 Glutathione + NADP+ <=> Glutathione disulfide + NADPH + H+ (R00115, EC 1.8.1.7). Catalysed by glutathione reductase (NADPH): B488_07370.
- ITP <=> IMP. ITP + H2O <=> IMP + Diphosphate (R00720, EC 3.6.1.66). Catalysed by XTP/dITP diphosphohydrolase: B488_11950.
- ITP <=> IDP. ATP + IDP <=> ADP + ITP (R00722, EC 2.7.4.6). Catalysed by nucleoside-diphosphate kinase: B488_02460.
- Acyl-[acyl-carrier protein] <=> trans-2,3-Dehydroacyl-[acyl-carrier protein]. Acyl-[acyl-carrier protein] + NADP+ <=> trans-2,3-Dehydroacyl-[acyl-carrier protein] + NADPH + H+ (R01404, EC 1.3.1.10). Catalysed by enoyl-[acyl-carrier protein] reductase I: B488_01060, B488_02950.
- Pyridoxal <=> Pyridoxamine. Pyridoxamine + H2O + Oxygen <=> Pyridoxal + Ammonia + Hydrogen peroxide (R01710, EC 1.4.3.5). Catalysed by pyridoxamine 5'-phosphate oxidase: B488_02960.
- Pyridoxal <=> Pyridoxine. Pyridoxine + Oxygen <=> Pyridoxal + Hydrogen peroxide (R01711, EC 1.4.3.5). Catalysed by pyridoxamine 5'-phosphate oxidase: B488_02960.
- (R)-S-Lactoylglutathione <=> (R)-Lactate. (R)-S-Lactoylglutathione + H2O <=> Glutathione + (R)-Lactate (R01736, EC 3.1.2.6). Catalysed by hydroxyacylglutathione hydrolase: B488_11270.
- O-Acetyl-L-homoserine <=> L-Homocysteine. O-Acetyl-L-homoserine + Thiosulfate + Thioredoxin + H+ <=> L-Homocysteine + Sulfite + Thioredoxin disulfide + Acetate (R02026). Catalysed by cystathionine gamma-synthase: B488_00630.
- Imidazole-4-acetaldehyde <=> Imidazole-4-acetate. Imidazole-4-acetaldehyde + NAD+ + H2O <=> Imidazole-4-acetate + NADH + H+ (R04065, EC 1.2.1.3). Catalysed by aldehyde dehydrogenase (NAD+): B488_08390.
- Nicotinamide D-ribonucleotide <=> NAD+. ATP + Nicotinamide D-ribonucleotide <=> Diphosphate + NAD+ (R00137, EC 2.7.7.18). Catalysed by nicotinate-nucleotide adenylyltransferase: B488_12100.
- Nicotinamide D-ribonucleotide <=> Nicotinate D-ribonucleotide. Nicotinamide D-ribonucleotide + H2O <=> Nicotinate D-ribonucleotide + Ammonia (R02322, EC 3.5.1.42). Catalysed by nicotinamide-nucleotide amidase: B488_11070.
- (R)-S-Lactoylglutathione <=> Methylglyoxal. (R)-S-Lactoylglutathione <=> Glutathione + Methylglyoxal (R02530, EC 4.4.1.5). Catalysed by lactoylglutathione lyase: B488_04470.
- beta-D-Fructose 6-phosphate <=> alpha-D-Glucose 6-phosphate. alpha-D-Glucose 6-phosphate <=> beta-D-Fructose 6-phosphate (R02740, EC 5.3.1.9). Catalysed by glucose-6-phosphate isomerase: B488_12780.
- 3-Oxoacyl-[acyl-carrier protein] <=> (3R)-3-Hydroxyacyl-[acyl-carrier protein]. (3R)-3-Hydroxyacyl-[acyl-carrier protein] + NADP+ <=> 3-Oxoacyl-[acyl-carrier protein] + NADPH + H+ (R02767, EC 1.1.1.100). Catalysed by 3-oxoacyl-[acyl-carrier protein] reductase: B488_10120.
- (3R)-3-Hydroxyacyl-[acyl-carrier protein] <=> trans-2,3-Dehydroacyl-[acyl-carrier protein]. (3R)-3-Hydroxyacyl-[acyl-carrier protein] <=> trans-2,3-Dehydroacyl-[acyl-carrier protein] + H2O (R10208, EC 4.2.1.59). Catalysed by 3-hydroxyacyl-[acyl-carrier protein] dehydratase / trans-2-decenoyl-[acyl-carrier protein] isomerase: B488_01080; 3-hydroxyacyl-[acyl-carrier-protein] dehydratase: B488_00490, B488_09750.
- UDP-N-acetylmuramoyl-L-alanine <=> UDP-N-acetylmuramoyl-L-alanyl-D-glutamate. ATP + UDP-N-acetylmuramoyl-L-alanine + D-Glutamate <=> ADP + Orthophosphate + UDP-N-acetylmuramoyl-L-alanyl-D-glutamate (R02783, EC 6.3.2.9). Catalysed by UDP-N-acetylmuramoylalanine--D-glutamate ligase: B488_07130.
- UDP-N-acetylmuramoyl-L-alanyl-gamma-D-glutamyl-L-lysine <=> UDPMurNAc(oyl-L-Ala-D-gamma-Glu-L-Lys-D-Ala-D-Ala). ATP + UDP-N-acetylmuramoyl-L-alanyl-gamma-D-glutamyl-L-lysine + D-Alanyl-D-alanine <=> ADP + Orthophosphate + UDPMurNAc(oyl-L-Ala-D-gamma-Glu-L-Lys-D-Ala-D-Ala) (R04573, EC 6.3.2.10). Catalysed by UDP-N-acetylmuramoyl-tripeptide--D-alanyl-D-alanine ligase: B488_07150.
- UDPMurNAc(oyl-L-Ala-D-gamma-Glu-L-Lys-D-Ala-D-Ala) <=> MurAc(oyl-L-Ala-D-gamma-Glu-L-Lys-D-Ala-D-Ala)-diphospho-undecaprenol. UDPMurNAc(oyl-L-Ala-D-gamma-Glu-L-Lys-D-Ala-D-Ala) + di-trans,poly-cis-Undecaprenyl phosphate <=> UMP + MurAc(oyl-L-Ala-D-gamma-Glu-L-Lys-D-Ala-D-Ala)-diphospho-undecaprenol (R05629, EC 2.7.8.13). Catalysed by phospho-N-acetylmuramoyl-pentapeptide-transferase: B488_07140.
- MurAc(oyl-L-Ala-D-gamma-Glu-L-Lys-D-Ala-D-Ala)-diphospho-undecaprenol <=> Undecaprenyl-diphospho-N-acetylmuramoyl-(N-acetylglucosamine)-L-alanyl-gamma-D-glutamyl-L-lysyl-D-alanyl-D-alanine. MurAc(oyl-L-Ala-D-gamma-Glu-L-Lys-D-Ala-D-Ala)-diphospho-undecaprenol + UDP-N-acetyl-alpha-D-glucosamine <=> Undecaprenyl-diphospho-N-acetylmuramoyl-(N-acetylglucosamine)-L-alanyl-gamma-D-glutamyl-L-lysyl-D-alanyl-D-alanine + UDP (R05662, EC 2.4.1.227). Catalysed by UDP-N-acetylglucosamine--N-acetylmuramyl-(pentapeptide) pyrophosphoryl-undecaprenol N-acetylglucosamine transferase: B488_07110.
- XTP <=> Xanthosine 5'-phosphate. XTP + H2O <=> Xanthosine 5'-phosphate + Diphosphate (R02720, EC 3.6.1.66). Catalysed by XTP/dITP diphosphohydrolase: B488_11950.
- Pantetheine <=> Pantetheine 4'-phosphate. ATP + Pantetheine <=> ADP + Pantetheine 4'-phosphate (R02971, EC 2.7.1.33). Catalysed by type I pantothenate kinase: B488_13540.
- UDP-N-acetylmuramoyl-L-alanine <=> UDP-N-acetylmuramate. ATP + UDP-N-acetylmuramate + L-Alanine <=> ADP + Orthophosphate + UDP-N-acetylmuramoyl-L-alanine (R03193, EC 6.3.2.8). Catalysed by UDP-N-acetylmuramate--alanine ligase: B488_07100.
- O-Acetyl-L-homoserine <=> L-Cystathionine. O-Acetyl-L-homoserine + L-Cysteine <=> L-Cystathionine + Acetate (R03217, EC 2.5.1.48). Catalysed by cystathionine gamma-synthase: B488_00630.
- 4-Trimethylammoniobutanal <=> 4-Trimethylammoniobutanoate. 4-Trimethylammoniobutanal + NAD+ + H2O <=> 4-Trimethylammoniobutanoate + NADH + H+ (R03283, EC 1.2.1.3). Catalysed by aldehyde dehydrogenase (NAD+): B488_08390.
- 2',3'-Cyclic AMP <=> 3'-AMP. 2',3'-Cyclic AMP + H2O <=> 3'-AMP (R03537, EC 3.1.4.16). Catalysed by 2',3'-cyclic-nucleotide 2'-phosphodiesterase: B488_12230.
- 2',3'-Cyclic UMP <=> 3'-UMP. 2',3'-Cyclic UMP + H2O <=> 3'-UMP (R03538, EC 3.1.4.16). Catalysed by 2',3'-cyclic-nucleotide 2'-phosphodiesterase: B488_12230.
- Carbamate <=> Carbamoyl phosphate. ATP + Carbamate <=> ADP + Carbamoyl phosphate (R01395, EC 6.3.5.5). Catalysed by carbamoyl-phosphate synthase large subunit: B488_01310; carbamoyl-phosphate synthase small subunit: B488_01670.
- L-Selenocysteine <=> L-Alanine + Hydrogen selenide. L-Selenocysteine + Reduced acceptor <=> Hydrogen selenide + L-Alanine + Acceptor (R03599, EC 4.4.1.16). Catalysed by cysteine desulfurase / selenocysteine lyase: B488_08710.
- Phylloquinone <=> Phylloquinol. Phylloquinone + NADH + H+ <=> Phylloquinol + NAD+ (R03816, EC 1.6.5.2). Catalysed by NAD(P)H dehydrogenase (quinone): B488_03680.
- Glutaminyl-tRNA <=> L-Glutamyl-tRNA(Gln). Glutaminyl-tRNA + L-Glutamate + Orthophosphate + ADP <=> L-Glutamyl-tRNA(Gln) + L-Glutamine + ATP + H2O (R03905, EC 6.3.5.7). Catalysed by aspartyl-tRNA(Asn)/glutamyl-tRNA(Gln) amidotransferase subunit A: B488_09780; aspartyl-tRNA(Asn)/glutamyl-tRNA(Gln) amidotransferase subunit B: B488_09770; aspartyl-tRNA(Asn)/glutamyl-tRNA(Gln) amidotransferase subunit C: B488_09790.
- 2',3'-Cyclic CMP <=> 3'-CMP. 2',3'-Cyclic CMP + H2O <=> 3'-CMP (R03929, EC 3.1.4.16). Catalysed by 2',3'-cyclic-nucleotide 2'-phosphodiesterase: B488_12230.
- 5-Hydroxyindoleacetaldehyde <=> 5-Hydroxyindoleacetate. 5-Hydroxyindoleacetaldehyde + NAD+ + H2O <=> 5-Hydroxyindoleacetate + H+ + NADH (R04903, EC 1.2.1.3). Catalysed by aldehyde dehydrogenase (NAD+): B488_08390.
- L-Selenocysteine <=> L-Selenocystathionine. O-Phosphorylhomoserine + L-Selenocysteine <=> L-Selenocystathionine + Orthophosphate (R04944, EC 2.5.1.48). Catalysed by cystathionine gamma-synthase: B488_00630.
- L-Selenomethionine <=> Selenomethionyl-tRNA(Met). ATP + L-Selenomethionine + tRNA(Met) <=> AMP + Diphosphate + Selenomethionyl-tRNA(Met) (R04773, EC 6.1.1.10). Catalysed by methionyl-tRNA synthetase: B488_08000.
- L-Selenocysteine <=> L-Selenocystathionine. O-Succinyl-L-homoserine + L-Selenocysteine <=> L-Selenocystathionine + Succinate (R04946, EC 2.5.1.48). Catalysed by cystathionine gamma-synthase: B488_00630.
- 2',3'-Cyclic GMP <=> Guanosine 3'-phosphate. 2',3'-Cyclic GMP + H2O <=> Guanosine 3'-phosphate (R05135, EC 3.1.4.16). Catalysed by 2',3'-cyclic-nucleotide 2'-phosphodiesterase: B488_12230.
- trans-3-Chloroacrylic acid <=> trans-3-Chloroallyl aldehyde. trans-3-Chloroallyl aldehyde + H2O <=> trans-3-Chloroacrylic acid + 2 H+ (R05237, EC 1.2.1.3). Catalysed by aldehyde dehydrogenase (NAD+): B488_08390.
- cis-3-Chloroacrylic acid <=> cis-3-Chloroallyl aldehyde. cis-3-Chloroallyl aldehyde + H2O <=> cis-3-Chloroacrylic acid + 2 H+ (R05238, EC 1.2.1.3). Catalysed by aldehyde dehydrogenase (NAD+): B488_08390.
- Chloroacetic acid <=> Chloroacetaldehyde. Chloroacetaldehyde + NAD+ + H2O <=> Chloroacetic acid + NADH + H+ (R05286, EC 1.2.1.3). Catalysed by aldehyde dehydrogenase (NAD+): B488_08390.
- (S)-2-Aminobutanoate <=> gamma-L-Glutamyl-L-2-aminobutyrate. ATP + L-Glutamate + (S)-2-Aminobutanoate <=> ADP + Orthophosphate + gamma-L-Glutamyl-L-2-aminobutyrate (R10993, EC 6.3.2.2). Catalysed by glutamate---cysteine ligase: B488_02970.
- gamma-L-Glutamyl-L-2-aminobutyrate <=> Ophthalmate. ATP + gamma-L-Glutamyl-L-2-aminobutyrate + Glycine <=> ADP + Orthophosphate + Ophthalmate (R10994, EC 6.3.2.3). Catalysed by glutathione synthase: B488_01770.
- H. pylori KDO2-lipid IVA <=> Stearoyl-KDO2-lipid IVA. Octadecanoyl-[acyl-carrier protein] + H. pylori KDO2-lipid IVA <=> Stearoyl-KDO2-lipid IVA + Acyl-carrier protein (R12193, EC 2.3.1.-). Catalysed by Kdo2-lipid IVA lauroyltransferase/acyltransferase: B488_09710.
- Acyl-[acyl-carrier protein] <=> Acyl phosphate. Acyl-[acyl-carrier protein] + Orthophosphate <=> Acyl phosphate + Acyl-carrier protein (R12240, EC 2.3.1.274). Catalysed by phosphate acyltransferase: B488_03630.
- Acyl-[acyl-carrier protein] + Malonyl-[acyl-carrier protein] <=> 3-Oxoacyl-[acyl-carrier protein] + CO2 + Acyl-carrier protein (R02768, EC 2.3.1.179, 2.3.1.41). Catalysed by 3-oxoacyl-[acyl-carrier-protein] synthase I: B488_01070; 3-oxoacyl-[acyl-carrier-protein] synthase II: B488_09730, B488_09740, B488_10100.

## Other genes on the map
- B488_01460: hypothetical protein [K00424; EC 7.1.1.7]
- B488_07350: ATP synthase A chain [K02108]
- B488_07320: ATP synthase protein, subunit B [K02109]
- B488_07330: putative ATP synthase subunit B' transmembrane protein [K02109]
- B488_07340: ATP synthase C chain [K02110]
- B488_11790: ATP synthase alpha chain [K02111; EC 7.1.2.2, 7.2.2.1]
- B488_11770: ATP synthase beta chain [K02112; EC 7.1.2.2, 7.2.2.1]
- B488_11800: putative ATP synthase delta chain [K02113]
- B488_11760: ATP synthase epsilon chain [K02114]
- B488_11780: ATP synthase gamma chain [K02115]
- B488_00830: Cytochrome O ubiquinol oxidase subunit III [K02299]
- B488_00840: Cytochrome O ubiquinol oxidase subunit IV [K02300]
- B488_07170: Cell division protein FtsI [K03587; EC 3.4.16.4]
- B488_00730: Multimodular transpeptidase-transglycosylase [K05366; EC 2.4.99.28, 3.4.16.4]
- B488_12020: Multimodular transpeptidase-transglycosylase [K05366; EC 2.4.99.28, 3.4.16.4]
- B488_12470: D-alanyl-D-alanine carboxypeptidase [K07258; EC 3.4.16.4]

The pathway described above: Metabolic pathways - Liberibacter crescens
KEGG pathway lcc01100

## Modules complete in this genome
- Serine biosynthesis, glycerate-3P => serine (M00020)
- Cysteine biosynthesis, serine => cysteine (M00021)
- Tryptophan biosynthesis, chorismate => tryptophan (M00023)
- Ornithine biosynthesis, glutamate => ornithine (M00028)
- De novo purine biosynthesis, PRPP + glutamine => IMP (M00048)
- Adenine ribonucleotide biosynthesis, IMP => ADP,ATP (M00049)
- Guanine ribonucleotide biosynthesis, IMP => GDP,GTP (M00050)
- Pyrimidine ribonucleotide biosynthesis, UMP => UDP/UTP,CDP/CTP (M00052)
- Deoxyribonucleotide biosynthesis, ADP/GDP/CDP/UDP => dATP/dGTP/dCTP/dUTP (M00053)
- Cytochrome bd ubiquinol oxidase (M00153)
- NADH:quinone oxidoreductase, prokaryotes (M00144)
- Succinate dehydrogenase, prokaryotes (M00149)
- Citrate cycle, first carbon oxidation, oxaloacetate => 2-oxoglutarate (M00010)
- Citrate cycle, second carbon oxidation, 2-oxoglutarate => oxaloacetate (M00011)
- Glycolysis, core module involving three-carbon compounds (M00002)
- Pentose phosphate pathway (Pentose phosphate cycle) (M00004)
- PRPP biosynthesis, ribose-5P => PRPP (M00005)
- Pentose phosphate pathway, oxidative phase, glucose-6P => ribulose-5P (M00006)
- Glutathione biosynthesis, glutamate => glutathione (M00118)
- Pentose phosphate pathway, non-oxidative phase, fructose-6P => ribose-5P (M00007)
- Citrate cycle (TCA cycle, Krebs cycle) (M00009)
- Proline biosynthesis, glutamate => proline (M00015)
- Lysine biosynthesis, succinyl-DAP pathway, aspartate => lysine (M00016)
- Threonine biosynthesis, aspartate => homoserine => threonine (M00018)
- Coenzyme A biosynthesis, pantothenate => CoA (M00120)
- Biotin biosynthesis, pimeloyl-ACP/CoA => biotin (M00123)
- UDP-Glc biosynthesis, Glc => UDP-Glc (M00549)
- Cytochrome o ubiquinol oxidase (M00417)
- F-type ATPase, prokaryotes and chloroplasts (M00157)
- Fatty acid biosynthesis, initiation (M00082)
- Fatty acid biosynthesis, elongation (M00083)
- Pyruvate oxidation, pyruvate => acetyl-CoA (M00307)
- Phosphatidylcholine (PC) biosynthesis, PE => PC (M00091)
- Phosphatidylethanolamine (PE) biosynthesis, PA => PS => PE (M00093)
- Arginine biosynthesis, ornithine => arginine (M00844)
- dTDP-L-Rha biosynthesis, Glc-1P => dTDP-L-Rha (M00793)
- Lipoic acid biosynthesis, plants and bacteria, octanoyl-ACP => dihydrolipoyl-E2/H (M00881)
- Pyrimidine deoxyribonucleotide biosynthesis, UDP => dTTP (M00938)
- UDP-GlcNAc biosynthesis, prokaryotes, Fru-6P => UDP-GlcNAc (M00909)
- UDP-MurNAc biosynthesis, Fru-6P => UDP-MurNAc (M00995)
- PreQ1 biosynthesis, GTP => 7-Aminomethyl-7-deazaguanine (M00988)

## Related pathways
- Glycolysis / Gluconeogenesis; Citrate cycle (TCA cycle); Pentose phosphate pathway; Pentose and glucuronate interconversions; Fructose and mannose metabolism; Galactose metabolism; Ascorbate and aldarate metabolism; Fatty acid biosynthesis; Ubiquinone and other terpenoid-quinone biosynthesis; Oxidative phosphorylation; Arginine biosynthesis; Purine metabolism; Pyrimidine metabolism; Alanine, aspartate and glutamate metabolism; Glycine, serine and threonine metabolism; Monobactam biosynthesis; Cysteine and methionine metabolism; Valine, leucine and isoleucine degradation; Valine, leucine and isoleucine biosynthesis; Lysine biosynthesis; Lysine degradation; Arginine and proline metabolism; Carbapenem biosynthesis; Histidine metabolism; Tyrosine metabolism; Phenylalanine metabolism; Tryptophan metabolism; Phenylalanine, tyrosine and tryptophan biosynthesis; Novobiocin biosynthesis; beta-Alanine metabolism; Selenocompound metabolism; D-Amino acid metabolism; Glutathione metabolism; Starch and sucrose metabolism; Amino sugar and nucleotide sugar metabolism; Streptomycin biosynthesis; Polyketide sugar unit biosynthesis; Acarbose and validamycin biosynthesis; Lipopolysaccharide biosynthesis; O-Antigen nucleotide sugar biosynthesis; Exopolysaccharide biosynthesis; Peptidoglycan biosynthesis; Teichoic acid biosynthesis; Glycerolipid metabolism; Inositol phosphate metabolism; Glycerophospholipid metabolism; Pyruvate metabolism; Chloroalkane and chloroalkene degradation; Glyoxylate and dicarboxylate metabolism; Propanoate metabolism; Butanoate metabolism; One carbon pool by folate; Methane metabolism; Thiamine metabolism; Riboflavin metabolism; Vitamin B6 metabolism; Nicotinate and nicotinamide metabolism; Pantothenate and CoA biosynthesis; Biotin metabolism; Lipoic acid metabolism; Folate biosynthesis; Porphyrin metabolism; Terpenoid backbone biosynthesis; Carotenoid biosynthesis; Nitrogen metabolism; Sulfur metabolism
